sucrose degradation II (sucrose synthase) in Roseicyclus elongatus
Subsystem of Roseibacterium-elongatum (paromita98/RECONSTRUCTION-OF-GENOME-SCALE-METABOLIC-MODEL), a genome-scale metabolic model of Roseicyclus elongatus. It holds 13 reactions and 7 genes.

reaction | equation | compartment | EC | gene rule | PMID
UTP:alpha-D-glucose-1-phosphate uridylyltransferase | UTP + Glucose-1-phosphate ⇌ PPi + UDP-glucose | cytosol | 2.7.7.64, 2.7.7.9 | NZ_CP004372_1_1027199_1026366 or NZ_CP004372_1_1163564_1164400 or NZ_CP004372_1_3042780_3043607 | -
ATP:D-fructose 6-phosphotransferase | ATP + D-Fructose → H+ + ADP + D-fructose-6-phosphate | cytosol | 2.7.1.4 | NZ_CP004372_1_3202741_3203577 | -
D-glucose-6-phosphate aldose-ketose-isomerase | D-glucose-6-phosphate ⇌ D-fructose-6-phosphate | cytosol | 5.3.1.9 | NZ_CP004372_1_2918355_2916823 | -
beta-D-Glucose 6-phosphate ketol-isomerase | beta-D-Glucose 6-phosphate ⇌ D-fructose-6-phosphate | cytosol | 5.3.1.9 | NZ_CP004372_1_2918355_2916823 | -
alpha-D-Glucose 1-phosphate 1,6-phosphomutase | Glucose-1-phosphate ⇌ D-glucose-6-phosphate | cytosol | 5.4.2.2, 2.7.5.1 | NZ_CP004372_1_2192197_2190839 | -
alpha-D-Glucose 6-phosphate ketol-isomerase | D-glucose-6-phosphate ⇌ beta-D-Glucose 6-phosphate | cytosol | 5.3.1.9 | NZ_CP004372_1_2918355_2916823 | -
alpha-D-glucose 1,6-phosphomutase | Glucose-1-phosphate ⇌ beta-D-Glucose 6-phosphate | cytosol | 5.4.2.2, 2.7.5.1 | NZ_CP004372_1_2192197_2190839 | -
D-Ribose 1,5-phosphomutase | Ribose 1-phosphate ⇌ ribose-5-phosphate | cytosol | 5.4.2.2, 2.7.5.1 | NZ_CP004372_1_2192197_2190839 or NZ_CP004372_1_3513180_3512005 | -
alpha-D-Hexose 1-phosphate 1,6-phosphomutase | alpha-D-Hexose 1-phosphate ⇌ alpha-D-Hexose 6-phosphate | cytosol | 5.4.2.2, 2.7.5.1 | NZ_CP004372_1_2192197_2190839 | -
ATP:D-fructose 6-phosphotransferase | ATP + D-Fructose → H+ + ADP + 6-O-phosphonato-beta-D-fructofuranose | cytosol | 2.7.1.4 | NZ_CP004372_1_3202741_3203577 | -
alpha-D-Glucose 6-phosphate ketol-isomerase | 6-O-phosphonato-alpha-D-glucopyranose ⇌ 6-O-phosphonato-beta-D-fructofuranose | cytosol | 5.3.1.9 | NZ_CP004372_1_2918355_2916823 | -
D-Ribose 1,5-phosphomutase | Ribose 1-phosphate ⇌ alpha-D-Ribose 5-phosphate | cytosol | 5.4.2.2, 2.7.5.1 | NZ_CP004372_1_2192197_2190839 or NZ_CP004372_1_3513180_3512005 | -
ATP:D-fructose 6-phosphotransferase | ATP + FRUCTOSE → H+ + ADP + 6-O-phosphonato-beta-D-fructofuranose | cytosol | 2.7.1.4 | NZ_CP004372_1_3202741_3203577 | -

Genes: NZ_CP004372_1_1027199_1026366, NZ_CP004372_1_1163564_1164400, NZ_CP004372_1_3042780_3043607, NZ_CP004372_1_3202741_3203577, NZ_CP004372_1_2918355_2916823, NZ_CP004372_1_2192197_2190839, NZ_CP004372_1_3513180_3512005